Pantothenate and CoA biosynthesis - Providencia stuartii BE2467
KEGG pathway psta00770
Organism: Providencia stuartii BE2467 (Prokaryotes > Bacteria > Enterobacteria > Providencia)
Genes are placed on KEGG's reference pathway by orthology. The organism may not use every step.
Only part of this genome's gene assignments is listed here.
Class: Metabolism > Metabolism of cofactors and vitamins

Pantothenate biosynthesis, valine/L-aspartate => pantothenate (module M00119, complete in this genome)
1. L-Valine <=> 3-Methyl-2-oxobutanoic acid. L-Valine + 2-Oxoglutarate <=> 3-Methyl-2-oxobutanoic acid + L-Glutamate (R01214, EC 2.6.1.42). Catalysed by branched-chain amino acid aminotransferase: BGK56_14520.
2. 3-Methyl-2-oxobutanoic acid => 2-Dehydropantoate. 5,10-Methylenetetrahydrofolate + 3-Methyl-2-oxobutanoic acid + H2O <=> Tetrahydrofolate + 2-Dehydropantoate (R01226, EC 2.1.2.11). Catalysed by 3-methyl-2-oxobutanoate hydroxymethyltransferase: BGK56_07995.
3. 2-Dehydropantoate <=> (R)-Pantoate. (R)-Pantoate + NADP+ <=> 2-Dehydropantoate + NADPH + H+ (R02472, EC 1.1.1.169). Catalysed by 2-dehydropantoate 2-reductase: BGK56_09930.
4. New starting compound: L-Aspartate => beta-Alanine. L-Aspartate <=> beta-Alanine + CO2 (R00489, EC 4.1.1.11). Catalysed by aspartate 1-decarboxylase: BGK56_08005.
5. (R)-Pantoate + beta-Alanine => Pantothenate. ATP + (R)-Pantoate + beta-Alanine <=> AMP + Diphosphate + Pantothenate (R02473, EC 6.3.2.1). Catalysed by pantoate--beta-alanine ligase: BGK56_08000.

Coenzyme A biosynthesis, pantothenate => CoA (module M00120, complete in this genome)
1. Pantothenate => D-4'-Phosphopantothenate. ATP + Pantothenate <=> ADP + D-4'-Phosphopantothenate (R03018, EC 2.7.1.33). Catalysed by type I pantothenate kinase: BGK56_14215.
2. D-4'-Phosphopantothenate => (R)-4'-Phosphopantothenoyl-L-cysteine. CTP + D-4'-Phosphopantothenate + L-Cysteine <=> CMP + Diphosphate + (R)-4'-Phosphopantothenoyl-L-cysteine (R04231, EC 6.3.2.5). Catalysed by phosphopantothenoylcysteine decarboxylase / phosphopantothenate---cysteine ligase: BGK56_13675.
3. (R)-4'-Phosphopantothenoyl-L-cysteine => Pantetheine 4'-phosphate. (R)-4'-Phosphopantothenoyl-L-cysteine <=> Pantetheine 4'-phosphate + CO2 (R03269, EC 4.1.1.36). Catalysed by phosphopantothenoylcysteine decarboxylase / phosphopantothenate---cysteine ligase: BGK56_13675.
4. Pantetheine 4'-phosphate <=> Dephospho-CoA. ATP + Pantetheine 4'-phosphate <=> Diphosphate + Dephospho-CoA (R03035, EC 2.7.7.3). Catalysed by pantetheine-phosphate adenylyltransferase: BGK56_13740.
5. Dephospho-CoA => CoA. ATP + Dephospho-CoA <=> ADP + CoA (R00130, EC 2.7.1.24). Catalysed by dephospho-CoA kinase: BGK56_07035.

Further reactions
Pantetheine 4'-phosphate <=> Dephospho-CoA. Dephospho-CoA + H2O <=> Pantetheine 4'-phosphate + AMP (R03036, EC 3.6.1.9). Catalysed by nucleoside triphosphate diphosphatase: BGK56_07920.
CoA + Apo-[acyl-carrier protein] => Acyl-carrier protein + Adenosine 3',5'-bisphosphate. CoA + Apo-[acyl-carrier protein] <=> Adenosine 3',5'-bisphosphate + Acyl-carrier protein (R01625, EC 2.7.8.7). Catalysed by holo-[acyl-carrier protein] synthase: acpS (BGK56_06465).
Acyl-carrier protein => Pantetheine 4'-phosphate + Apo-[acyl-carrier protein]. Acyl-carrier protein + H2O <=> Pantetheine 4'-phosphate + Apo-[acyl-carrier protein] (R01623, EC 3.1.4.14). Catalysed by acyl carrier protein phosphodiesterase: BGK56_10010.
Pyruvate => (S)-2-Acetolactate. (S)-2-Acetolactate + CO2 <=> 2 Pyruvate (R00226, EC 2.2.1.6). Catalysed by acetolactate synthase I/II/III large subunit: BGK56_01070, BGK56_07160, BGK56_10965, BGK56_14510; acetolactate synthase I/III small subunit: BGK56_07155, BGK56_10960; acetolactate synthase II small subunit: ilvM (BGK56_14515).
(S)-2-Acetolactate => (R)-2,3-Dihydroxy-3-methylbutanoate. (R)-2,3-Dihydroxy-3-methylbutanoate + NADP+ <=> (S)-2-Acetolactate + NADPH + H+ (R04439, EC 1.1.1.86). Catalysed by ketol-acid reductoisomerase: BGK56_14540.
(R)-2,3-Dihydroxy-3-methylbutanoate => 3-Methyl-2-oxobutanoic acid. (R)-2,3-Dihydroxy-3-methylbutanoate <=> 3-Methyl-2-oxobutanoic acid + H2O (R04441, EC 4.2.1.9). Catalysed by dihydroxy-acid dehydratase: BGK56_14525.
3-Ureidopropionate => beta-Alanine. 3-Ureidopropionate + H2O <=> beta-Alanine + CO2 + Ammonia (R00905, EC 3.5.1.6). Catalysed by beta-ureidopropionase / N-carbamoyl-L-amino-acid hydrolase: BGK56_01230.
Pantetheine => Pantetheine 4'-phosphate. ATP + Pantetheine <=> ADP + Pantetheine 4'-phosphate (R02971, EC 2.7.1.33). Catalysed by type I pantothenate kinase: BGK56_14215.
N-((R)-Pantothenoyl)-L-cysteine => (R)-4'-Phosphopantothenoyl-L-cysteine. ATP + N-((R)-Pantothenoyl)-L-cysteine <=> ADP + (R)-4'-Phosphopantothenoyl-L-cysteine (R04391, EC 2.7.1.33). Catalysed by type I pantothenate kinase: BGK56_14215.

Modules complete in this genome
Valine/isoleucine biosynthesis, pyruvate => valine / 2-oxobutanoate => isoleucine (M00019)
Pantothenate biosynthesis, valine/L-aspartate => pantothenate (M00119)
Coenzyme A biosynthesis, pantothenate => CoA (M00120)
